BOFsensitivity_Pt (jdtibochab/sensitivityAnalysis): Glyoxylate cycle; TCA cycle; Dicarboxylate metabolism
Organism: Phaeodactylum tricornutum CCAP 1055/1
12 reactions and 14 genes.

reaction | equation | compartment | EC | gene rule | PMID
Citrate synthase | H2O + Acetyl-CoA + Oxaloacetate → H+ + CoA + Citrate | mitochondrion | 2.3.3.1, 2.3.3.16, 2.3.3.3 | PHATRDRAFT_30145 | -
Fumarase | H2O + Fumarate ⇌ L-Malate | cytosol | 4.2.1.2 | Fum | -
Isocitrate dehydrogenase  NAD | NAD+ + Isocitrate → NADH + CO2 + 2-Oxoglutarate | mitochondrion | 1.1.1.286, 1.1.1.41 | PHATRDRAFT_14762 or PHATRDRAFT_45017 | -
Oxoglutarate dehydrogenase  lipoamide | H+ + 2-Oxoglutarate + Lipoamide → CO2 + S Succinyldihydrolipoamide | mitochondrion | 1.2.4.2 | OGD1 | -
Oxoglutarate dehydrogenase  dihydrolipoamide S succinyltransferase | CoA + S Succinyldihydrolipoamide ⇌ Dihydrolipoamide + Succinyl-CoA | mitochondrion | 2.3.1.61 | PHATRDRAFT_40430 | -
Isocitrate lyase | Isocitrate → Glyoxylate + Succinate | peroxisome | 4.1.3.1 | PHATRDRAFT_14401 | -
Malate synthase | H2O + Acetyl-CoA + Glyoxylate → H+ + CoA + L-Malate | peroxisome | 2.3.3.9 | MS | -
Ribulose-bisphosphate carboxylase | O2 + D-Ribulose 1,5-bisphosphate → 2 H+ + 3-Phospho-D-glycerate + 2-Phosphoglycolate | chloroplast | 1.13.11, 4.1.1.39 | YP_874417_AT1 and YP_874418_AT1 | -
Phosphoglycolate phosphatase, chloroplast | H2O + 2-Phosphoglycolate → Phosphate + Glycolate | chloroplast | 3.1.3.18 | PHATRDRAFT_draft1186 | -
(S)-2-hydroxy-acid oxidase | Glycolate + O2 → Glyoxylate + Hydrogen peroxide | peroxisome | 1.1.3.15 | GOX | -
Glycolate oxidase, mitochondrial | O2 + Glycolate → Hydrogen peroxide + Glyoxylate | mitochondrion | - | PHATRDRAFT_50804 | -
Glycerate dehydrogenase | H+ + NADH + Glyoxylate → NAD+ + Glycolate | mitochondrion | - | PHATRDRAFT_34672 | -